AGORA2 Escherichia coli P0298942 1: Glutathione metabolism
Organism: Escherichia coli P0298942 1
8 reactions and 13 genes.

1. (5-Glutamyl)-peptide:amino-acid 5-glutamyltransferase (5GLUP5T1), EC 2.3.2.2
   L-3-Cyanoalanine + L-glutamate + H+ ⇌ gamma-Glutamyl-beta-cyanoalanine + H2O  (cytosol)
   Genes: ECP02989421_RS20315

2. (5-Glutamyl)-peptide:amino-acid 5-glutamyltransferase (5GLUP5T2), EC 2.3.2.2
   L-3-Cyanoalanine + L-glutamate + 2 H+ → gamma-Glutamyl-3-aminopropiononitrile + CO2 + H2O  (cytosol)
   Genes: ECP02989421_RS20315

3. Alanyl Aminopeptidase (Cys-Gly) (AMPTASECG), EC 3.4.11.1, 3.4.11.2, 3.4.11.23, 3.4.13.-, 3.4.13.18
   L-cysteinylglycine + H2O → L-cysteine + Glycine  (cytosol)
   Genes: ECP02989421_RS01635 or ECP02989421_RS25610 or ECP02989421_RS14265 or ECP02989421_RS07950 or ECP02989421_RS02130 or ECP02989421_RS07395 or ECP02989421_RS14960 or (ECP02989421_RS07395 or ECP02989421_RS25750)

4. Gamma-Glutamylcysteine Synthetase (GLUCYS), EC 6.3.2.2
   ATP + L-cysteine + L-glutamate → ADP + gamma-L-Glutamyl-L-cysteine + H+ + phosphate  (cytosol)
   Genes: ECP02989421_RS15755

5. Glutathione Synthetase (GTHS), EC 6.3.2.3
   ATP + gamma-L-Glutamyl-L-cysteine + Glycine → ADP + Reduced glutathione + H+ + phosphate  (cytosol)
   Genes: ECP02989421_RS17060

6. Glutathione Peroxidase (GTHP), EC 1.11.1.9
   2 Reduced glutathione + Hydrogen peroxide → Oxidized glutathione + 2 H2O  (cytosol)
   Genes: ECP02989421_RS04700

7. glutathione disulfide reductase (GTHRD), EC 1.8.1.7
   2 Reduced glutathione + NADP+ ⇌ Oxidized glutathione + H+ + NADPH  (cytosol)
   Genes: ECP02989421_RS20615

8. Gamma-glutamyltransferase (GGTA), EC 2.3.2.2
   L-cysteinylglycine + L-glutamate → Reduced glutathione + H2O  (cytosol)
   Genes: ECP02989421_RS20315

Genes: ECP02989421_RS20315, ECP02989421_RS01635, ECP02989421_RS25610, ECP02989421_RS14265, ECP02989421_RS07950, ECP02989421_RS02130, ECP02989421_RS07395, ECP02989421_RS14960, ECP02989421_RS25750, ECP02989421_RS15755, ECP02989421_RS04700, ECP02989421_RS20615, ECP02989421_RS17060